Hyphomicrobium-nitrativorans (paromita98/RECONSTRUCTION-OF-GENOME-SCALE-METABOLIC-MODEL): L-tyrosine degradation III
Organism: Hyphomicrobium nitrativorans
22 reactions and 3 genes.

1. L-Tryptophan:2-oxoglutarate aminotransferase (rxn00483_c0), EC 2.6.1.1, 2.6.1.57, 2.6.1.27
   2-Oxoglutarate + L-Tryptophan ⇌ L-Glutamate + Indolepyruvate  (cytosol)
   Genes: NC_022997_1_1912872_1914077
   KEGG R00684; MetaNetX MNXR104947

2. L-Phenylalanine:2-oxoglutarate aminotransferase (rxn00493_c0), EC 2.6.1.1, 2.6.1.57, 2.6.1.27
   2-Oxoglutarate + L-Phenylalanine ⇌ L-Glutamate + Phenylpyruvate  (cytosol)
   Genes: NC_022997_1_1834355_1835497 or NC_022997_1_1912872_1914077
   MetaNetX MNXR102631

3. 5-Hydroxy-L-tryptophan:2-oxoglutarate aminotransferase (rxn01947_c0), EC 2.6.1.1, 2.6.1.57, 2.6.1.27
   2-Oxoglutarate + 5-Hydroxy-L-tryptophan ⇌ L-Glutamate + 5-Hydroxyindolepyruvate  (cytosol)
   Genes: NC_022997_1_1912872_1914077
   MetaNetX MNXR107675

4. L-phenylalanine:pyruvate aminotransferase (rxn00491_c0), EC 2.6.1.58
   Pyruvate + L-Phenylalanine ⇌ L-Alanine + Phenylpyruvate  (cytosol)
   MetaNetX MNXR106646

5. L-tyrosine:pyruvate aminotransferase (rxn16114_c0), EC 2.6.1.58
   Pyruvate + L-Tyrosine ⇌ L-Alanine + p-hydroxyphenylpyruvate  (cytosol)

6. Ethanol:NAD+ oxidoreductase (rxn00543_c0), EC 1.1.1.1
   NAD + Ethanol ⇌ H+ + NADH + Acetaldehyde  (cytosol)
   KEGG R00754; MetaNetX MNXR95725

7. Glycerol:NAD+ oxidoreductase (rxn00763_c0), EC 1.1.1.1
   NAD + Glycerol ⇌ H+ + NADH + D-Glyceraldehyde  (cytosol)
   KEGG R01036; MetaNetX MNXR95709

8. Retinol:NAD+ oxidoreductase (rxn01530_c0), EC 1.1.1.105
   NAD + Retinol ⇌ H+ + NADH + Retinal  (cytosol)
   Genes: NC_022997_1_3631641_3630841
   KEGG R02124; MetaNetX MNXR103439

9. Propane-1,3-diol:NAD+ 1-oxidoreductase (rxn01710_c0), EC 1.1.1.1
   H+ + NADH + Propanal ⇌ NAD + Optal  (cytosol)
   KEGG R02377; MetaNetX MNXR95727

10. Phenylethylalcohol:NAD+ oxidoreductase (rxn01902_c0), EC 1.1.1.1
   NAD + 2-phenylethanol ⇌ H+ + NADH + alpha-Tolualdehyde  (cytosol)
   KEGG R02611; MetaNetX MNXR95722

11. 4-Hydroxyphenylethanol:NAD+ oxidoreductase (rxn02996_c0), EC 1.1.1.1
   NAD + Tyrosol ⇌ H+ + NADH + 4-Hydroxyphenylacetaldehyde  (cytosol)
   KEGG R04304; MetaNetX MNXR108795

12. rxn03282 (rxn03282_c0), EC 1.1.1.1
   NAD + 5beta-Cholestane-3alpha,7alpha,26-triol ⇌ H+ + NADH + 3alpha,7alpha-Dihydroxy-5beta-cholestan-26-al  (cytosol)
   KEGG R04805; MetaNetX MNXR109129

13. 3,4-Dihydroxyphenylethyleneglycol:NAD+ oxidoreductase (rxn03333_c0), EC 1.1.1.1
   NAD + 3,4-Dihydroxyphenylethyleneglycol ⇌ H+ + NADH + 3,4-Dihydroxymandelaldehyde  (cytosol)
   KEGG R04880; MetaNetX MNXR94833

14. 3-Methylbutanol:NAD(P) oxidoreductase (rxn03955_c0), EC 1.1.1.1
   NAD + Isoamyl alcohol ⇌ H+ + NADH + 3-Methylbutanal  (cytosol)
   MetaNetX MNXR95720

15. 1-hydroxymethylnaphthalene:NAD+ oxidoreductase (rxn04726_c0), EC 1.1.1.1
   NAD + 1-Naphthalenemethanol ⇌ H+ + NADH + 1-Naphthaldehyde  (cytosol)
   KEGG R06917; MetaNetX MNXR110642

16. (2-naphthyl)methanol:NAD+ oxidoreductase (rxn04736_c0), EC 1.1.1.1
   NAD + (2-Naphthyl)methanol ⇌ H+ + NADH + 2-Naphthaldehyde  (cytosol)
   KEGG R06927; MetaNetX MNXR110652

17. Trichloroethanol:NAD+ oxidoreductase (rxn04908_c0), EC 1.1.1.1
   H+ + NADH + Chloral hydrate → H2O + NAD + Trichloroethanol  (cytosol)
   KEGG R07105; MetaNetX MNXR110813

18. alcophosphamide:NAD+ oxidoreductase (rxn11809_c0), EC 1.1.1.1
   H+ + NADH + Aldophosphamide ⇌ NAD + Alcophosphamide  (cytosol)
   KEGG R08281; MetaNetX MNXR111836

19. 2-phenyl-1,3-propanediol monocarbamate:NAD+ oxidoreductase (rxn11834_c0), EC 1.1.1.1
   NAD + 2-Phenyl-1,3-propanediol monocarbamate ⇌ H+ + NADH + 3-Carbamoyl-2-phenylpropionaldehyde  (cytosol)
   KEGG R08306; MetaNetX MNXR111858

20. 4-hydroxy-5-phenyltetrahydro-1,3-oxazin-2-one:NAD+ oxidoreductase (rxn11838_c0), EC 1.1.1.1
   NAD + 4-Hydroxy-5-phenyltetrahydro-1,3-oxazin-2-one ⇌ H+ + NADH + 5-Phenyl-1,3-oxazinane-2,4-dione  (cytosol)
   KEGG R08310; MetaNetX MNXR111862

21. trans-3-Chloro-2-propene-1-ol:NAD+ oxidoreductase (rxn14054_c0), EC 1.1.1.1
   NAD + trans-3-Chloro-2-propene-1-ol ⇌ H+ + NADH + 3-Chloroallyl aldehyde  (cytosol)
   KEGG R05233; MetaNetX MNXR109409

22. cis-3-Chloro-2-propene-1-ol:NAD+ oxidoreductase (rxn14089_c0), EC 1.1.1.1
   NAD + cis-3-Chloro-2-propene-1-ol ⇌ H+ + NADH + cis-3-Chloroallyl aldehyde  (cytosol)
   KEGG R05234; MetaNetX MNXR109410

Genes: NC_022997_1_1912872_1914077, NC_022997_1_1834355_1835497, NC_022997_1_3631641_3630841